One subsystem of 352_or_mb1_mdr_rdr_dp_mb2_lib_bz_fix (JorgeAEP/JorgeEspejel_MasterThesis), a genome-scale metabolic model of an organism or community that the file does not name: 16 reactions and 29 genes.
The model file names no subsystems; reactions are grouped by the subsystem or pathway that their identifiers have in BiGG, VMH, KEGG or MetaCyc, so a group may be only a fragment of its pathway.

- L-Aspartate + ATP ⇌ 4-Phospho-L-aspartate + ADP in the cytosol. Aspartate kinase (EC 2.7.2.4), encoded by HDIOOA_04782. Rhea 23776, 23777; KEGG R00480; MetaNetX MNXR96085.
- L-Aspartate 4-semialdehyde + Nicotinamide adenine dinucleotide phosphate + Phosphate ⇌ 4-Phospho-L-aspartate + H+ + Nicotinamide adenine dinucleotide phosphate - reduced in the cytosol. Aspartate-semialdehyde dehydrogenase (EC 1.2.1.11), encoded by HDIOOA_01550. Rhea 24284, 24285; KEGG R02291; MetaNetX MNXR96039.
- L-Allo-threonine + Nicotinamide adenine dinucleotide phosphate ⇌ L-2-Amino-3-oxobutanoate + H+ + Nicotinamide adenine dinucleotide phosphate - reduced in the cytosol. L-allo-threonine dehydrogenase (EC 1.1.1.381), encoded by HDIOOA_00720 or HDIOOA_03082. Rhea 30055, 30056; KEGG R10851; MetaNetX MNXR96121.
- L-Homoserine + Nicotinamide adenine dinucleotide phosphate ⇌ L-Aspartate 4-semialdehyde + H+ + Nicotinamide adenine dinucleotide phosphate - reduced in the cytosol. Homoserine dehydrogenase (NADPH) (EC 1.1.1.3), encoded by HDIOOA_00010 or HDIOOA_04483. Rhea 15761, 15762; KEGG R01775; MetaNetX MNXR100734.
- L-Aspartate 4-semialdehyde + Pyruvate → 2,3-Dihydrodipicolinate + 2 H2O + H+ in the cytosol. Dihydrodipicolinate synthase, encoded by HDIOOA_00015 or HDIOOA_00868 or HDIOOA_01106 or HDIOOA_03469. Rhea 14845, 14846; MetaNetX MNXR125801.
- 2,3-Dihydrodipicolinate + H+ + Nicotinamide adenine dinucleotide phosphate - reduced → Nicotinamide adenine dinucleotide phosphate + 2,3,4,5-Tetrahydrodipicolinate in the cytosol. Dihydrodipicolinate reductase (NADPH) (EC 1.3.1.26), encoded by HDIOOA_02686. MetaNetX MNXR134418.
- H2O + Succinyl-CoA + 2,3,4,5-Tetrahydrodipicolinate → Coenzyme A + N-Succinyl-2-L-amino-6-oxoheptanedioate in the cytosol. Tetrahydrodipicolinate succinylase (EC 2.3.1.117), encoded by HDIOOA_00467. Rhea 17325, 17326; KEGG R04365; MetaNetX MNXR104806.
- 2-Oxoglutarate + N-Succinyl-LL-2,6-diaminoheptanedioate ⇌ L-Glutamate + N-Succinyl-2-L-amino-6-oxoheptanedioate in the cytosol. Succinyldiaminopimelate transaminase (EC 2.6.1.17), encoded by HDIOOA_00468 or HDIOOA_02691 or HDIOOA_04575 or HDIOOA_04711. Rhea 11960, 11961; KEGG R04475; MetaNetX MNXR104301.
- ATP + L-Homoserine → ADP + H+ + O-Phospho-L-homoserine in the cytosol. Homoserine kinase (EC 2.7.1.39), encoded by HDIOOA_04493. Rhea 13985, 13986; KEGG R01771; MetaNetX MNXR100737.
- H2O + O-Phospho-L-homoserine → Phosphate + L-Threonine in the cytosol. Threonine synthase (EC 4.2.3.1), encoded by HDIOOA_00011 or HDIOOA_01094 or HDIOOA_03137. Rhea 10840, 10841; KEGG R01466; MetaNetX MNXR104846.
- L-Threonine → Acetaldehyde + Glycine in the cytosol. Threonine aldolase (EC 4.1.2.48, 4.1.2.5), encoded by HDIOOA_02304 or HDIOOA_04763. Rhea 19625, 19626; KEGG R00751; MetaNetX MNXR104833.
- H2O + N-Succinyl-LL-2,6-diaminoheptanedioate → LL-2,6-Diaminoheptanedioate + Succinate in the cytosol. Succinyl-diaminopimelate desuccinylase (EC 3.5.1.18), encoded by HDIOOA_00465 or HDIOOA_04289. Rhea 22608, 22609; KEGG R02734; MetaNetX MNXR104300.
- LL-2,6-Diaminoheptanedioate ⇌ Meso-2,6-Diaminoheptanedioate in the cytosol. Diaminopimelate epimerase (EC 5.1.1.7), encoded by HDIOOA_03899. Rhea 15393, 15394; KEGG R02735; MetaNetX MNXR97143.
- Meso-2,6-Diaminoheptanedioate + H+ → CO2 + L-Lysine in the cytosol. Diaminopimelate decarboxylase (EC 4.1.1.20), encoded by HDIOOA_02018. Rhea 15101, 15102; KEGG R00451; MetaNetX MNXR97141.
- H+ + L-Lysine → 1,5-Diaminopentane + CO2 in the cytosol. Lysine decarboxylase (EC 4.1.1.18), encoded by HDIOOA_00632 or HDIOOA_00993. Rhea 22352, 22353; KEGG R00462; MetaNetX MNXR101256.
- L-Allo-threonine → Acetaldehyde + Glycine in the cytosol. L-allo-Threonine Aldolase, encoded by HDIOOA_02304 or HDIOOA_02633 or HDIOOA_04763.

Subsystem: Threonine and Lysine Metabolism